blankName (saracardoso/Metabolic_Models): Vitamin D metabolism
Organism: Homo sapiens
28 reactions and 10 genes.

1. MAR02117, EC 1.14.13.-
   H+ + NADPH + O2 + vitamin D3 => calcidiol + H2O + NADP+  (mitochondria)
   Genes: CYP2E1 or CYP27A1
   Evidence: PMID 7937829 Closed in the default model.

2. MAR02138, EC 1.14.13.126
   calcidiol + H+ + NADPH + O2 => (24R)-24,25-dihydroxycalciol + H2O + NADP+  (mitochondria)
   Genes: CYP24A1
   Evidence: PMID 12466393, 12485911

3. MAR02140, EC 1.14.13.126
   (24R)-24,25-dihydroxycalciol + H+ + NADH + O2 => calcitetrol + H2O + NAD+  (mitochondria)
   Genes: CYP24A1 Closed in the default model.

4. MAR02143, EC 1.14.13.-
   calcitetrol + H+ + NADPH + O2 => 24-oxo-1alpha,25-dihydroxyvitamin D3 + 2 H2O + NADP+  (mitochondria)
   Genes: COQ6 or CYP2E1 or CYP4V2

5. MAR02145, EC 1.14.13.-
   24-oxo-1alpha,25-dihydroxyvitamin D3 + H+ + NADPH + O2 => 24-oxo-1alpha,23,25-trihydroxyvitamin D3 + H2O + NADP+  (mitochondria)
   Genes: COQ6 or CYP2E1 or CYP4V2
   Evidence: PMID 11012668

6. MAR08006
   (24R)-24,25-dihydroxycalciol + H+ + NADPH + O2 => calcitetrol + H2O + NADP+  (mitochondria) Closed in the default model.

7. RE1309M (MAR02767), EC 3.4.24.16
   (24R)-24,25-dihydroxycalciol + H+ + NADH + O2 => 23S,25,26-trihydroxyvitamin D3 + H2O + NAD+  (mitochondria)
   Genes: CYP24A1
   Evidence: PMID 11012668

8. MAR02134, EC 1.14.13.-
   23S,25,26-trihydroxyvitamin D3 + O2 => 25-hydroxyvitamin D3-26,23-lactol + H2O2  (mitochondria)
   Genes: COQ6 or CYP2E1 or CYP4V2
   Evidence: PMID 11012668

9. MAR02136, EC 1.14.13.-
   25-hydroxyvitamin D3-26,23-lactol + O2 => 25-hydroxyvitamin D3-26,23-lactone + H2O2  (mitochondria)
   Genes: COQ6 or CYP2E1 or CYP4V2
   Evidence: PMID 11012668

10. MAR08008
   calcidiol + H+ + NADPH + O2 => calcitriol + H2O + NADP+  (mitochondria)
   Genes: LRP2 and CUBN and CYP27B1 and GC Closed in the default model.

11. MAR02130, EC 1.14.13.-
   23s,25-dihydroxyvitamin D3 + H2O + NADP+ => calcidiol + H+ + NADPH + O2  (mitochondria)
   Genes: COQ6 or CYP2E1 or CYP4V2
   Evidence: PMID 11012668 Closed in the default model.

12. MAR02132, EC 1.14.13.-
   23s,25-dihydroxyvitamin D3 + H+ + NADH + O2 => 23S,25,26-trihydroxyvitamin D3 + H2O + NAD+  (mitochondria)
   Genes: COQ6 or CYP2E1 or CYP4V2
   Evidence: PMID 11012668 Closed in the default model.

13. MAR07996, EC 1.14.13.15
   H+ + NADPH + O2 + vitamin D2 => 25-hydroxyvitamin D2 + H2O + NADP+  (mitochondria)
   Genes: CYP27A1

14. MAR07999, EC 1.14.13.126
   25-hydroxyvitamin D2 + H+ + NADPH + O2 => 24R,25-dihyoxyvitamin D2 + H2O + NADP+  (mitochondria)
   Genes: CYP24A1

15. MAR08004
   25-hydroxyvitamin D2 + H+ + NADPH + O2 => 1-alpha,25-dihydroxyvitamin D2 + H2O + NADP+  (mitochondria)
   Genes: LRP2 and CUBN and CYP27B1 and GC Closed in the default model.

16. MAR08011
   previtamin D3 => provitamin D3  (cytosol) Closed in the default model.

17. MAR02114
   provitamin D3 => vitamin D3  (cytosol)

18. MAR02115, EC 1.14.13.159
   H+ + NADPH + O2 + vitamin D3 => calcidiol + H2O + NADP+  (cytosol)
   Genes: CYP2R1
   Evidence: PMID 15465040, 7937829

19. MAR02118, EC 1.14.13.13
   calcidiol + H+ + NADPH + O2 => calcitriol + H2O + NADP+  (cytosol)
   Genes: LRP2 and CUBN and CYP27B1 and GC
   Evidence: PMID 11856765, 12855575

20. MAR02129, EC 1.14.13.-
   calcidiol + H+ + NADPH + O2 => 23s,25-dihydroxyvitamin D3 + H2O + NADP+  (cytosol)
   Genes: COQ6 or CYP2E1 or CYP4V2
   Evidence: PMID 11012668

21. MAR02131, EC 1.14.13.-
   23s,25-dihydroxyvitamin D3 + H+ + NADH + O2 => 23S,25,26-trihydroxyvitamin D3 + H2O + NAD+  (cytosol)
   Genes: COQ6 or CYP2E1 or CYP4V2
   Evidence: PMID 11012668

22. MAR02133, EC 1.14.13.-
   23S,25,26-trihydroxyvitamin D3 + O2 => 25-hydroxyvitamin D3-26,23-lactol + H2O2  (cytosol)
   Genes: COQ6 or CYP2E1 or CYP4V2
   Evidence: PMID 11012668

23. MAR02135, EC 1.14.13.-
   25-hydroxyvitamin D3-26,23-lactol + O2 => 25-hydroxyvitamin D3-26,23-lactone + H2O2  (cytosol)
   Genes: COQ6 or CYP2E1 or CYP4V2
   Evidence: PMID 11012668

24. MAR02137, EC 1.14.13.126
   calcidiol + H+ + NADPH + O2 => (24R)-24,25-dihydroxycalciol + H2O + NADP+  (cytosol)
   Genes: CYP24A1
   Evidence: PMID 12466393, 12485911

25. MAR02139, EC 1.14.13.126
   (24R)-24,25-dihydroxycalciol + H+ + NADH + O2 => calcitetrol + H2O + NAD+  (cytosol)
   Genes: CYP24A1

26. MAR02142, EC 1.14.13.-
   calcitetrol + H+ + NADPH + O2 => 24-oxo-1alpha,25-dihydroxyvitamin D3 + 2 H2O + NADP+  (cytosol)
   Genes: COQ6 or CYP2E1 or CYP4V2

27. MAR02144, EC 1.14.13.-
   24-oxo-1alpha,25-dihydroxyvitamin D3 + H+ + NADPH + O2 => 24-oxo-1alpha,23,25-trihydroxyvitamin D3 + H2O + NADP+  (cytosol)
   Genes: COQ6 or CYP2E1 or CYP4V2
   Evidence: PMID 11012668

28. MAR08014
   previtamin D3 => vitamin D3  (cytosol) Closed in the default model.

Genes: CYP2R1, CYP2E1, CYP27A1, LRP2, CUBN, CYP27B1, GC, COQ6, CYP4V2, CYP24A1